Organism: Rattus norvegicus
Category: Metabolic

Summary:
A triglyceride (TG, triacylglycerol, TAG, or triacylglyceride) is an ester derived from glycerol and three fatty acids. Triglycerides are the main constituents of body fat in humans and other animals, as well as vegetable fat. They are also present in the blood to enable the bidirectional transference of adipose fat and blood glucose from the liver, and are a major component of human skin oils (Wikipedia). De novo biosynthesis of triglycerides is also known as the phosphatidic acid pathway, and it is mainly associated with the liver and adipose tissue. All membrane-localized enzymes are coloured dark green in the image. First, dihydroxyacetone phosphate (or glycerone phosphate) from glycolysis is used by the cytosolic enzyme glycerol-3-phosphate dehydrogenase [NAD(+)] to synthesize sn-glycerol 3-phosphate. Second, the mitochondrial outer membrane enzyme glycerol-3-phosphate acyltransferase esterifies an acyl-group to the sn-1 position of sn-glycerol 3-phosphate to form 1-acyl-sn-glycerol 3-phosphate (lysophosphatidic acid or LPA). The next three steps are localized to the endoplasmic reticulum membrane. The enzyme 1-acyl-sn-glycerol-3-phosphate acyltransferase converts LPA into phosphatidic acid (1,2-diacyl-sn-glycerol 3-phosphate) by esterifying an acyl-group to the sn-2 position of the glycerol backbone. Next, magnesium-dependent phosphatidate phosphatase catalyzes the conversion of phosphatidic acid into diacylglycerol. Last, the enzyme diacylglycerol O-acyltransferase synthesizes triacylglycerol from diacylglycerol and a fatty acyl-CoA.

Steps:
1. NADH + Dihydroxyacetone phosphate + Hydrogen Ion => NAD + Glycerol 3-phosphate; enzyme: Glycerol-3-phosphate dehydrogenase [NAD(+)], cytoplasmic (Gpd1l)
2. Palmityl-CoA + Glycerol 3-phosphate => Coenzyme A + LPA(16:0/0:0); enzyme: Glycerol-3-phosphate acyltransferase 2, mitochondrial (Gpat2)
3. Transport: LPA(16:0/0:0) [Mitochondrial Outer Membrane] => LPA(16:0/0:0) [Endoplasmic Reticulum Membrane]
4. Arachidonyl-CoA + LPA(16:0/0:0) => Coenzyme A + PA(16:0/20:4(5Z,8Z,11Z,14Z)); enzyme: 1-acylglycerol-3-phosphate O-acyltransferase 1
5. Water + PA(16:0/20:4(5Z,8Z,11Z,14Z)) => DG(16:0/20:4(5Z,8Z,11Z,14Z)/0:0) + Phosphate; enzyme: Lipin 2
6. DG(16:0/20:4(5Z,8Z,11Z,14Z)/0:0) + Arachidonyl-CoA => TG(16:0/20:4(5Z,8Z,11Z,14Z)/20:4(5Z,8Z,11Z,14Z))[iso3] + Coenzyme A; enzyme: Diacylglycerol O-acyltransferase (Dgat1)

Linked pathways:
Glycolysis via Dihydroxyacetone phosphate

Proteins:
Glycerol-3-phosphate dehydrogenase [NAD(+)] (Gpd1l, D3ZAP9); Glycerol-3-phosphate acyltransferase 2, mitochondrial (Gpat2, D3ZI76); 1-acylglycerol-3-phosphate O-acyltransferase 1; Lipin 2; Diacylglycerol O-acyltransferase 1 (Dgat1, Q9ERM3)

Metabolites:
Arachidonyl-CoA; Coenzyme A; DG(16:0/20:4(5Z,8Z,11Z,14Z)/0:0); Dihydroxyacetone phosphate; Glycerol 3-phosphate; Hydrogen Ion; LPA(16:0/0:0); NAD; NADH; PA(16:0/20:4(5Z,8Z,11Z,14Z)); Palmityl-CoA; Phosphate; TG(16:0/20:4(5Z,8Z,11Z,14Z)/20:4(5Z,8Z,11Z,14Z))[iso3]; Water

Pathway: De Novo Triacylglycerol Biosynthesis TG(16:0/20:4(5Z,8Z,11Z,14Z)/20:4(5Z,8Z,11Z,14Z)) (SMP0089407, PW090427)